One subsystem of SR_LR (itsamit/BovineGut), a genome-scale metabolic model of an organism or community that the file does not name: 12 reactions and 15 genes.
The model file names no subsystems; reactions are grouped by the subsystem or pathway that their identifiers have in BiGG, VMH, KEGG or MetaCyc, so a group may be only a fragment of its pathway.

- Taurochenodeoxycholate + H2O ⇌ Taurine + Chenodiol in the c0sr. chenodeoxycholoyltaurine amidohydrolase (EC 3.5.1.24, 3.5.1.74), encoded by fig|6666666.1104745.peg.2892 or fig|6666666.1104745.peg.1292 or fig|6666666.1104745.peg.2749 or fig|6666666.1104745.peg.1230 or fig|6666666.1104745.peg.1304 or fig|6666666.1104745.peg.37 or fig|6666666.1104745.peg.1610 or fig|6666666.1104745.peg.1528 or fig|6666666.1104745.peg.2882 or fig|6666666.1104745.peg.2305 or fig|6666666.1104745.peg.2614.
- Taurocholate + H2O ⇌ Taurine + Cholate in the c0sr. Taurocholate amidohydrolase (EC 3.5.1.24), encoded by fig|6666666.1104745.peg.1292 or fig|6666666.1104745.peg.2892 or fig|6666666.1104745.peg.1230 or fig|6666666.1104745.peg.2749 or fig|6666666.1104745.peg.1304 or fig|6666666.1104745.peg.37 or fig|6666666.1104745.peg.1610 or fig|6666666.1104745.peg.2882 or fig|6666666.1104745.peg.2305 or fig|6666666.1104745.peg.1528 or fig|6666666.1104745.peg.2614.
- Glycocholate + H2O ⇌ Cholate + Glycine in the c0sr. Glycocholate amidohydrolase (EC 3.5.1.24), encoded by fig|6666666.1104745.peg.37 or fig|6666666.1104745.peg.1610 or fig|6666666.1104745.peg.2882 or fig|6666666.1104745.peg.2305 or fig|6666666.1104745.peg.1528 or fig|6666666.1104745.peg.2614 or fig|6666666.1104745.peg.2892 or fig|6666666.1104745.peg.1292 or fig|6666666.1104745.peg.1230 or fig|6666666.1104745.peg.2749 or fig|6666666.1104745.peg.1304.
- Glycochenodeoxycholate + H2O ⇌ Glycine + Chenodiol in the c0sr. Glycochenodeoxycholate amidohydrolase (EC 3.5.1.24), encoded by fig|6666666.1104745.peg.1292 or fig|6666666.1104745.peg.2892 or fig|6666666.1104745.peg.2749 or fig|6666666.1104745.peg.1230 or fig|6666666.1104745.peg.1304 or fig|6666666.1104745.peg.37 or fig|6666666.1104745.peg.1610 or fig|6666666.1104745.peg.1528 or fig|6666666.1104745.peg.2882 or fig|6666666.1104745.peg.2305 or fig|6666666.1104745.peg.2614.
- Choloyl-CoA + Propionyl-CoA ⇌ 3alpha,7alpha,12alpha-Trihydroxy-5beta-24-oxocholestanoyl-CoA + CoA in the c0sr. 3alpha 7alpha 12alpha trihydroxy 5beta cholanoyl CoA propanoyl CoA C acyltransferase (EC 2.3.1.176), encoded by fig|6666666.1104745.peg.2818.
- Chenodeoxycholoyl-CoA + Propionyl-CoA ⇌ 3alpha,7alpha-Dihydroxy-5beta-24-oxocholestanoyl-CoA + CoA in the c0sr. Propanoyl-CoA:acetyl-CoA C-acyltransferase (EC 2.3.1.176), encoded by fig|6666666.1104745.peg.2818.
- Taurochenodeoxycholate + H2O ⇌ Taurine + Chenodiol in the c0lr. chenodeoxycholoyltaurine amidohydrolase (EC 3.5.1.24, 3.5.1.74), encoded by fig|6666666.1104740.peg.1193 or fig|6666666.1104740.peg.1235.
- Taurocholate + H2O ⇌ Taurine + Cholate in the c0lr. Taurocholate amidohydrolase (EC 3.5.1.24), encoded by fig|6666666.1104740.peg.1235 or fig|6666666.1104740.peg.1193.
- Glycocholate + H2O ⇌ Cholate + Glycine in the c0lr. Glycocholate amidohydrolase (EC 3.5.1.24), encoded by fig|6666666.1104740.peg.1193 or fig|6666666.1104740.peg.1235.
- Glycochenodeoxycholate + H2O ⇌ Glycine + Chenodiol in the c0lr. Glycochenodeoxycholate amidohydrolase (EC 3.5.1.24), encoded by fig|6666666.1104740.peg.1193 or fig|6666666.1104740.peg.1235.
- Choloyl-CoA + Propionyl-CoA ⇌ 3alpha,7alpha,12alpha-Trihydroxy-5beta-24-oxocholestanoyl-CoA + CoA in the c0lr. 3alpha 7alpha 12alpha trihydroxy 5beta cholanoyl CoA propanoyl CoA C acyltransferase (EC 2.3.1.176), encoded by fig|6666666.1104740.peg.67.
- Chenodeoxycholoyl-CoA + Propionyl-CoA ⇌ 3alpha,7alpha-Dihydroxy-5beta-24-oxocholestanoyl-CoA + CoA in the c0lr. Propanoyl-CoA:acetyl-CoA C-acyltransferase (EC 2.3.1.176), encoded by fig|6666666.1104740.peg.67.

Subsystem: Primary bile acid biosynthesis